# Riboflavin metabolism - Klebsiella sp. MPUS7
KEGG pathway klp00740
Organism: Klebsiella sp. MPUS7 (Prokaryotes > Bacteria > Enterobacteria > Klebsiella)
Derived from the reference map by orthology, which does not show that the pathway is active here.
Only part of this genome's gene assignments is listed here.
Class: Metabolism > Metabolism of cofactors and vitamins

Riboflavin biosynthesis, plants and bacteria, GTP => riboflavin/FMN/FAD (module M00125, complete in this genome):
1) GTP => 2,5-Diamino-6-(5-phospho-D-ribosylamino)pyrimidin-4(3H)-one. GTP + 4 H2O <=> Formate + 2,5-Diamino-6-(5-phospho-D-ribosylamino)pyrimidin-4(3H)-one + 2 Orthophosphate (R00425, EC 3.5.4.25). Catalysed by GTP cyclohydrolase II: ribA (GUC22_15115).
2) 2,5-Diamino-6-(5-phospho-D-ribosylamino)pyrimidin-4(3H)-one => 5-Amino-6-(5'-phosphoribosylamino)uracil. 2,5-Diamino-6-(5-phospho-D-ribosylamino)pyrimidin-4(3H)-one + H2O <=> 5-Amino-6-(5'-phosphoribosylamino)uracil + Ammonia (R03459, EC 3.5.4.26). Catalysed by diaminohydroxyphosphoribosylaminopyrimidine deaminase / 5-amino-6-(5-phosphoribosylamino)uracil reductase: ribD (GUC22_20935).
3) 5-Amino-6-(5'-phosphoribosylamino)uracil => 5-Amino-6-(5'-phospho-D-ribitylamino)uracil. 5-Amino-6-(5'-phospho-D-ribitylamino)uracil + NADP+ <=> 5-Amino-6-(5'-phosphoribosylamino)uracil + NADPH + H+ (R03458, EC 1.1.1.193). Catalysed by diaminohydroxyphosphoribosylaminopyrimidine deaminase / 5-amino-6-(5-phosphoribosylamino)uracil reductase: ribD.
4) 5-Amino-6-(5'-phospho-D-ribitylamino)uracil => 5-Amino-6-(1-D-ribitylamino)uracil. 5-Amino-6-(5'-phospho-D-ribitylamino)uracil + H2O <=> 5-Amino-6-(1-D-ribitylamino)uracil + Orthophosphate (R07280, EC 3.1.3.104). Catalysed by FMN hydrolase / 5-amino-6-(5-phospho-D-ribitylamino)uracil phosphatase: yigB (GUC22_26005).
5) New starting compound: D-Ribulose 5-phosphate => L-3,4-Dihydroxybutan-2-one 4-phosphate. D-Ribulose 5-phosphate <=> L-3,4-Dihydroxybutan-2-one 4-phosphate + Formate (R07281, EC 4.1.99.12). Catalysed by 3,4-dihydroxy 2-butanone 4-phosphate synthase: ribB (GUC22_03425).
6) 5-Amino-6-(1-D-ribitylamino)uracil + L-3,4-Dihydroxybutan-2-one 4-phosphate => 6,7-Dimethyl-8-(D-ribityl)lumazine. 5-Amino-6-(1-D-ribitylamino)uracil + L-3,4-Dihydroxybutan-2-one 4-phosphate <=> 6,7-Dimethyl-8-(D-ribityl)lumazine + 2 H2O + Orthophosphate (R04457, EC 2.5.1.78). Catalysed by 6,7-dimethyl-8-ribityllumazine synthase: ribE (GUC22_20930).
7) 6,7-Dimethyl-8-(D-ribityl)lumazine => Riboflavin. Reaction R00066.
8) Riboflavin => FMN. Reaction R00549.
9) FMN => FAD. Reaction R00161.

Further reactions:
* FMN => Riboflavin. FMN + H2O <=> Riboflavin + Orthophosphate (R00548, EC 3.1.3.102, 3.1.3.2). Catalysed by acid phosphatase (class B): aphA (GUC22_25335); FMN hydrolase / 5-amino-6-(5-phospho-D-ribitylamino)uracil phosphatase: yigB.
* FMN => Reduced FMN. Reduced FMN + NADP+ <=> FMN + NADPH + H+ (R05706, EC 1.5.1.38). Catalysed by FMN reductase: ssuE (GUC22_17365).
* Prenol => Dimethylallyl phosphate. Prenol + ATP <=> Dimethylallyl phosphate + ADP (R12897, EC 2.7.1.-). Catalysed by hydroxyethylthiazole kinase: thiM (GUC22_08225).

Modules complete in this genome:
* Riboflavin biosynthesis, plants and bacteria, GTP => riboflavin/FMN/FAD (M00125)
